Transport, Inner Membrane in an organism or community that the file does not name (part 1 of 2)
Subsystem of SRR9222247.asm1 (Gibbons-Lab/2021_microbiome_course_data), a genome-scale metabolic model of an organism or community that the file does not name. It holds 181 reactions and 119 genes.
The model file names no subsystems; reactions are grouped by the subsystem or pathway that their identifiers have in BiGG, VMH, KEGG or MetaCyc, so a group may be only a fragment of its pathway.

1. 1,2 diacylglycerol transport via flipping (periplasm to cytoplasm, n-C12:0) (12DGR120tipp)
   1,2-Diacyl-sn-glycerol (didodecanoyl, n-C12:0) [periplasm] → 1,2-Diacyl-sn-glycerol (didodecanoyl, n-C12:0) [cytosol]
   MetaNetX MNXR94675

2. 1,2 diacylglycerol transport via flipping (periplasm to cytoplasm, n-C14:0) (12DGR140tipp)
   1,2-Diacyl-sn-glycerol (ditetradecanoyl, n-C14:0) [periplasm] → 1,2-Diacyl-sn-glycerol (ditetradecanoyl, n-C14:0) [cytosol]
   MetaNetX MNXR94676

3. 1,2 diacylglycerol transport via flipping (periplasm to cytoplasm, n-C14:1) (12DGR141tipp)
   1,2-Diacyl-sn-glycerol (ditetradec-7-enoyl, n-C14:1) [periplasm] → 1,2-Diacyl-sn-glycerol (ditetradec-7-enoyl, n-C14:1) [cytosol]
   MetaNetX MNXR94677

4. 1,2 diacylglycerol transport via flipping (periplasm to cytoplasm, n-C16:0) (12DGR160tipp)
   1,2-Diacyl-sn-glycerol (dihexadecanoyl, n-C16:0) [periplasm] → 1,2-Diacyl-sn-glycerol (dihexadecanoyl, n-C16:0) [cytosol]
   MetaNetX MNXR94678

5. 1,2 diacylglycerol transport via flipping (periplasm to cytoplasm, n-C16:1) (12DGR161tipp)
   1,2-Diacyl-sn-glycerol (dihexadec-9-enoyl, n-C16:1) [periplasm] → 1,2-Diacyl-sn-glycerol (dihexadec-9-enoyl, n-C16:1) [cytosol]
   MetaNetX MNXR94679

6. 1,2 diacylglycerol transport via flipping (periplasm to cytoplasm, n-C18:0) (12DGR180tipp)
   1,2-Diacyl-sn-glycerol (dioctadecanoyl, n-C18:0) [periplasm] → 1,2-Diacyl-sn-glycerol (dioctadecanoyl, n-C18:0) [cytosol]
   MetaNetX MNXR94680

7. 1,2 diacylglycerol transport via flipping (periplasm to cytoplasm, n-C18:1) (12DGR181tipp)
   1,2-Diacyl-sn-glycerol (dioctadec-11-enoyl, n-C18:1) [periplasm] → 1,2-Diacyl-sn-glycerol (dioctadec-11-enoyl, n-C18:1) [cytosol]
   MetaNetX MNXR94681

8. 2 5 diketo D gluconate transport via proton symport  reversible  periplasm (25DKGLCNt2rpp)
   2,5-diketo-D-gluconate [periplasm] + H+ [periplasm] → 2,5-diketo-D-gluconate [cytosol] + H+ [cytosol]

9. 2-Acyl-sn-glycero-3-phosphatidate (n-C14:1) transporter via facilitated diffusion (periplasm) (2AGPA141tipp)
   2-tetradec-7-enoyl-sn-glycerol 3-phosphate [periplasm] → 2-tetradec-7-enoyl-sn-glycerol 3-phosphate [cytosol]
   MetaNetX MNXR94745

10. 2-Acyl-sn-glycero-3-phosphatidate (n-C16:1) transporter via facilitated diffusion (periplasm) (2AGPA161tipp)
   2-hexadec-9-enoyl-sn-glycerol 3-phosphate [periplasm] → 2-hexadec-9-enoyl-sn-glycerol 3-phosphate [cytosol]
   MetaNetX MNXR94747

11. 2-Acyl-sn-glycero-3-phosphoethanolamine (n-C14:1) transporter via facilitated diffusion (periplasm) (2AGPE141tipp)
   2-Acyl-sn-glycero-3-phosphoethanolamine (n-C14:1) [periplasm] → 2-Acyl-sn-glycero-3-phosphoethanolamine (n-C14:1) [cytosol]
   MetaNetX MNXR94752

12. 2-Acyl-sn-glycero-3-phosphoethanolamine (n-C16:1) transporter via facilitated diffusion (periplasm) (2AGPE161tipp)
   2-Acyl-sn-glycero-3-phosphoethanolamine (n-C16:1) [periplasm] → 2-Acyl-sn-glycero-3-phosphoethanolamine (n-C16:1) [cytosol]
   MetaNetX MNXR94754

13. P-aminobenzoyl glutamate:H+ symporter (4ABZGLUtr)
   4-aminobenzoyl-glutamate [periplasm] + H+ [periplasm] → 4-aminobenzoyl-glutamate [cytosol] + H+ [cytosol]
   Genes: k79_8_18

14. N-Acetyl-D-glucosamine transport via PEP:Pyr PTS  (periplasm) (ACGAptspp)
   N-Acetyl-D-glucosamine [periplasm] + Phosphoenolpyruvate [cytosol] → N-Acetyl-D-glucosamine 6-phosphate [cytosol] + Pyruvate [cytosol]
   Genes: k79_75_199 or (k79_71_73 and k79_75_199) or (k79_71_75 and k79_71_76) or (k79_71_73 and k79_71_75 and k79_71_76)
   MetaNetX MNXR95253

15. Acetate transport in via proton symport (ACt5pp)
   Acetate [periplasm] + 2 H+ [periplasm] → Acetate [cytosol] + 2 H+ [cytosol]
   Genes: k79_78_57

16. Adenine transport via proton symport (reversible) (periplasm) (ADEt2rpp)
   Adenine [periplasm] + H+ [periplasm] → Adenine [cytosol] + H+ [cytosol]
   Genes: k79_92_8 or k79_99_7
   Rhea 28719, 28720; MetaNetX MNXR95446

17. Adenosine transport in via proton symport (periplasm) (ADNt2pp)
   Adenosine [periplasm] + H+ [periplasm] → Adenosine [cytosol] + H+ [cytosol]
   Genes: k79_75_162
   Rhea 29987, 29988; MetaNetX MNXR95461

18. AEP transport via ABC system periplasm (AEPabcpp)
   2-Aminoethylphosphonate [periplasm] + ATP [cytosol] + H2O [cytosol] → 2-Aminoethylphosphonate [cytosol] + ADP [cytosol] + H+ [cytosol] + Phosphate [cytosol]
   Genes: k79_75_157 or (k79_31_52 and k79_31_54)
   Rhea 32775, 32776; MetaNetX MNXR95498

19. Quorum signal AI-2 exporter (AI2tpp)
   (2R,4S)-2-methyl-2,3,3,4-tetrahydroxytetrahydrofuran [cytosol] → (2R,4S)-2-methyl-2,3,3,4-tetrahydroxytetrahydrofuran [periplasm]
   Genes: k79_105_28

20. D-alanyl-D-alanine (DalaDala) transport via ABC system (periplasm) (ALAALAabcpp)
   D-Alanyl-D-alanine [periplasm] + ATP [cytosol] + H2O [cytosol] → ADP [cytosol] + D-Alanyl-D-alanine [cytosol] + H+ [cytosol] + Phosphate [cytosol]
   Genes: (k79_31_21 and k79_71_20) or (k79_31_21 and k79_71_18 and k79_71_20) or (k79_71_18 and k79_71_19 and k79_71_20 and k79_71_21) or (k79_31_21 and k79_71_18 and k79_71_19 and k79_71_20 and k79_71_21) or (k79_71_18 and k79_71_19 and k79_71_20 and k79_71_21 and k79_71_22) or (k79_71_18 and k79_71_19 and k79_71_20 and k79_71_21 and k79_93_59)
   MetaNetX MNXR95677

21. L-alanine transport via ABC system (periplasm) (ALAabcpp)
   L-Alanine [periplasm] + ATP [cytosol] + H2O [cytosol] → ADP [cytosol] + L-Alanine [cytosol] + H+ [cytosol] + Phosphate [cytosol]
   Genes: k79_113_48 or k79_46_52 or k79_86_56
   MetaNetX MNXR95703

22. L-alanine transport in via sodium symport (periplasm) (ALAt4pp)
   L-Alanine [periplasm] + Sodium [periplasm] → L-Alanine [cytosol] + Sodium [cytosol]
   Genes: k79_65_37
   Rhea 29283, 29284; MetaNetX MNXR95692

23. D-allose transport via ABC system (periplasm) (ALLabcpp)
   D-Allose [periplasm] + ATP [cytosol] + H2O [cytosol] → ADP [cytosol] + D-Allose [cytosol] + H+ [cytosol] + Phosphate [cytosol]
   Genes: k79_106_33
   MetaNetX MNXR95775

24. Arbutin transport via PEP:Pyr PTS (periplasm) (ARBTptspp)
   Arbutin [periplasm] + Phosphoenolpyruvate [cytosol] → Arbutin 6-phosphate [cytosol] + Pyruvate [cytosol]
   Genes: (k79_46_72 and k79_71_73) or (k79_56_104 and k79_71_73)
   Rhea 34943, 34944; MetaNetX MNXR95932

25. L-arginine transport via ABC system (periplasm) (ARGabcpp), EC 3.6.3.21
   L-Arginine [periplasm] + ATP [cytosol] + H2O [cytosol] → ADP [cytosol] + L-Arginine [cytosol] + H+ [cytosol] + Phosphate [cytosol]
   Genes: k79_104_10 or k79_115_47 or k79_77_29 or (k79_104_10 and k79_115_48) or (k79_104_10 and k79_24_5) or (k79_104_11 and k79_24_6) or (k79_115_47 and k79_46_78) or (k79_115_47 and k79_73_9) or (k79_24_6 and k79_73_9)
   Rhea 29879, 29880; MetaNetX MNXR95952

26. L-aspartate transport via ABC system (periplasm) (ASPabcpp), EC 3.6.3.21
   L-Aspartate [periplasm] + ATP [cytosol] + H2O [cytosol] → ADP [cytosol] + L-Aspartate [cytosol] + H+ [cytosol] + Phosphate [cytosol]
   Genes: (k79_104_11 and k79_115_49) or (k79_104_11 and k79_24_6) or (k79_115_49 and k79_24_5) or (k79_115_49 and k79_86_44) or (k79_24_5 and k79_24_6)
   Rhea 29039, 29040; MetaNetX MNXR96103

27. L-aspartate uptake via facillitated diffusion (ASPtpp)
   L-Aspartate [periplasm] ⇌ L-Aspartate [cytosol]
   Genes: k79_86_54

28. Succinate:aspartate antiporter (periplasm) (SUCASPtpp)
   L-Aspartate [periplasm] + Succinate [cytosol] ⇌ L-Aspartate [cytosol] + Succinate [periplasm]
   Genes: k79_3_44
   Rhea 29343, 29344; MetaNetX MNXR104611

29. Succinate transport via diffusion in (periplasm) (SUCCt1pp)
   Succinate [periplasm] ⇌ Succinate [cytosol]
   Genes: k79_86_54

30. Succinate:fumarate antiporter (periplasm) (SUCFUMtpp)
   Fumarate [periplasm] + Succinate [cytosol] ⇌ Fumarate [cytosol] + Succinate [periplasm]
   Genes: k79_3_44
   Rhea 29323, 29324; MetaNetX MNXR104633

31. Fumarate transport via diffusion in (periplasm) (FUMt1pp)
   Fumarate [periplasm] ⇌ Fumarate [cytosol]
   Genes: k79_86_54

32. Succinate transport via proton symport (2 H) (periplasm) (SUCCt2_2pp)
   2 H+ [periplasm] + Succinate [periplasm] → 2 H+ [cytosol] + Succinate [cytosol]
   Genes: k79_78_57
   Rhea 29303, 29304; MetaNetX MNXR104620

33. Succinate:malate antiporter (periplasm) (SUCMALtpp)
   L-Malate [periplasm] + Succinate [cytosol] ⇌ L-Malate [cytosol] + Succinate [periplasm]
   Genes: k79_3_44
   Rhea 29327, 29328; MetaNetX MNXR97456

34. Aspartate transport via proton symport (2 H) (periplasm) (ASPt2_2pp)
   L-Aspartate [periplasm] + 2 H+ [periplasm] → L-Aspartate [cytosol] + 2 H+ [cytosol]
   Genes: k79_78_57
   Rhea 29287, 29288; MetaNetX MNXR96104

35. Bicarbonate transport via ABC system (periplasm) (BCT1_syn)
   ATP [cytosol] + H2O [cytosol] + Bicarbonate [periplasm] → ADP [cytosol] + H+ [cytosol] + Bicarbonate [cytosol] + Phosphate [cytosol]
   Genes: k79_113_48 and k79_92_58
   MetaNetX MNXR96227

36. Benzoate transport in via proton symport  2H (BZt2_pp)
   Benzoate [periplasm] + 2 H+ [periplasm] → Benzoate [cytosol] + 2 H+ [cytosol]
   Genes: k79_78_57

37. Calcium transport via ABC system (periplasm) (CA2abcpp), EC 3.6.3.8
   ATP [cytosol] + Calcium [periplasm] + H2O [cytosol] → ADP [cytosol] + Calcium [cytosol] + H+ [cytosol] + Phosphate [cytosol]
   Genes: k79_46_113
   Rhea 18105, 18106; MetaNetX MNXR96434

38. Cellobiose transport via PEPPyr PTS (CELBpts)
   Cellobiose [extracellular space] + Phosphoenolpyruvate [cytosol] → 6-Phospho-beta-D-glucosyl-(1,4)-D-glucose [cytosol] + Pyruvate [cytosol]
   Genes: k79_71_73 or (k79_102_2 and k79_71_73) or (k79_56_104 and k79_71_73) or (k79_71_73 and k79_71_74) or (k79_102_2 and k79_71_73 and k79_71_74)
   MetaNetX MNXR96586

39. L-Cysteinylglycine (Cys-Gly) transport via ABC system (periplasm) (CGLYabcpp)
   ATP [cytosol] + Cys Gly [periplasm] + H2O [cytosol] → ADP [cytosol] + Cys Gly [cytosol] + H+ [cytosol] + Phosphate [cytosol]
   Genes: (k79_71_18 and k79_71_19 and k79_71_20 and k79_71_21) or (k79_31_21 and k79_71_18 and k79_71_19 and k79_71_20 and k79_71_21) or (k79_71_18 and k79_71_19 and k79_71_20 and k79_71_21 and k79_71_22) or (k79_71_18 and k79_71_19 and k79_71_20 and k79_71_21 and k79_93_59)
   MetaNetX MNXR96656

40. Choline transport via ABC system (periplasm) (CHLabcpp)
   ATP [cytosol] + Choline [periplasm] + H2O [cytosol] → ADP [cytosol] + Choline [cytosol] + H+ [cytosol] + Phosphate [cytosol]
   Genes: k79_105_41 or k79_31_5 or k79_31_54 or k79_46_78 or k79_75_157
   Rhea 38715, 38716; MetaNetX MNXR96691

41. Chitobiose transport via PEP:Pyr PTS (periplasm) (CHTBSptspp)
   N,N'-diacetylchitobiose [periplasm] + Phosphoenolpyruvate [cytosol] → Diacetylchitobiose-6-phosphate [cytosol] + Pyruvate [cytosol]
   Genes: k79_71_73
   MetaNetX MNXR138170

42. Chloramphenicol transport via diffusion  periplasm to cytosol (CMt2ppi)
   Chloramphenicol [periplasm] → Chloramphenicol [cytosol]

43. CO2 transporter via diffusion (periplasm) (CO2tpp)
   CO2 [periplasm] ⇌ CO2 [cytosol]
   Genes: none (spontaneous)
   MetaNetX MNXR96810

44. Creatine transport via proton symport  reversible  periplasm (CREATtpp)
   Creatine cytosol [periplasm] + H+ [periplasm] → Creatine cytosol [cytosol] + H+ [cytosol]

45. L-carnitine transport via ABC system (periplasm) (CRNabcpp)
   ATP [cytosol] + L-Carnitine [periplasm] + H2O [cytosol] → ADP [cytosol] + L-Carnitine [cytosol] + H+ [cytosol] + Phosphate [cytosol]
   Genes: k79_105_41 or k79_31_54 or k79_46_52 or k79_86_43
   Rhea 38719, 38720; MetaNetX MNXR96905

46. Copper transport via ABC system (periplasm) (CUabcpp), EC 3.6.3.4
   ATP [cytosol] + Copper [periplasm] + H2O [cytosol] → ADP [cytosol] + Copper [cytosol] + H+ [cytosol] + Phosphate [cytosol]
   Genes: k79_85_3 or (k79_46_74 and k79_46_75 and k79_46_76)
   Rhea 10376, 10377; MetaNetX MNXR96952

47. Co transport via diffusion (periplasm to cytosol) (Cotpp)
   Carbon monoxide [periplasm] ⇌ Carbon monoxide [cytosol]
   Genes: none (spontaneous)
   MetaNetX MNXR96863

48. Deoxyadenosine transport in via proton symport (periplasm) (DADNt2pp)
   Deoxyadenosine [periplasm] + H+ [periplasm] → Deoxyadenosine [cytosol] + H+ [cytosol]
   Genes: k79_75_162
   Rhea 29979, 29980; MetaNetX MNXR97080

49. D-alanine transport in via proton symport (periplasm) (DALAt2pp)
   D-Alanine [periplasm] + H+ [periplasm] → D-Alanine [cytosol] + H+ [cytosol]
   Rhea 28903, 28904; MetaNetX MNXR97135

50. Deoxycytidine transport in via proton symport (periplasm) (DCYTt2pp)
   Deoxycytidine [periplasm] + H+ [periplasm] → Deoxycytidine [cytosol] + H+ [cytosol]
   Genes: k79_75_162
   Rhea 29975, 29976; MetaNetX MNXR97209

51. 2-dehydro-3-deoxy-D-gluconate transport via proton symport, reversible (periplasm) (DDGLCNt2rpp)
   2-Dehydro-3-deoxy-D-gluconate [periplasm] + H+ [periplasm] → 2-Dehydro-3-deoxy-D-gluconate [cytosol] + H+ [cytosol]
   Genes: k79_115_54
   Rhea 29943, 29944; MetaNetX MNXR138207

52. Deoxyuridine transport in via proton symport (periplasm) (DURIt2pp)
   Deoxyuridine [periplasm] + H+ [periplasm] → Deoxyuridine [cytosol] + H+ [cytosol]
   Genes: k79_75_162
   Rhea 29967, 29968; MetaNetX MNXR97820

53. 1-deoxy-d-xyluose transport (DXYLUDtpp)
   1-deoxy-D-xylulose [periplasm] + H+ [periplasm] → 1-deoxy-D-xylulose [cytosol] + H+ [cytosol]
   MetaNetX MNXR97834

54. Ethanolamine transport in via proton symport (ETHAt2pp)
   Ethanolamine [periplasm] + H+ [periplasm] → Ethanolamine [cytosol] + H+ [cytosol]
   Genes: k79_19_100
   MetaNetX MNXR97975

55. FAD transporter, periplasm (FADt)
   FAD [cytosol] → FAD [periplasm]
   Genes: k79_113_17

56. Iron (III) transport via ABC system (GTP) (periplasm) (FE3Gabcpp)
   Iron (Fe3+) [periplasm] + GTP [cytosol] + H2O [cytosol] → Iron (Fe3+) [cytosol] + GDP [cytosol] + H+ [cytosol] + Phosphate [cytosol]
   Genes: k79_6_1
   MetaNetX MNXR99513

57. Enterochelin transport2 via ABC system periplasm (FEENTER2tpp)
   ATP [cytosol] + Enterochelin [cytosol] + H2O [cytosol] → ADP [cytosol] + Enterochelin [periplasm] + H+ [cytosol] + Phosphate [cytosol]
   Genes: k79_73_166 or k79_91_11
   MetaNetX MNXR99542

58. FMN transporter, periplasm (FMNt)
   FMN C17H19N4O9P [cytosol] → FMN C17H19N4O9P [periplasm]
   Genes: k79_113_17

59. Fructose transport via PEP:Pyr PTS (f6p generating) (periplasm) (FRUpts2pp)
   D-Fructose [periplasm] + Phosphoenolpyruvate [cytosol] → D-Fructose 6-phosphate [cytosol] + Pyruvate [cytosol]
   Genes: (k79_65_78 and k79_65_79 and k79_65_80) or (k79_65_78 and k79_65_79 and k79_65_80 and k79_71_73)
   MetaNetX MNXR99662

60. D-fructose transport via PEP:Pyr PTS (periplasm) (FRUptspp)
   D-Fructose [periplasm] + Phosphoenolpyruvate [cytosol] → D-Fructose 1-phosphate [cytosol] + Pyruvate [cytosol]
   Genes: k79_7_30 or (k79_71_73 and k79_7_30)
   MetaNetX MNXR99661

61. Fumarate transport via proton symport (2 H) (periplasm) (FUMt2_2pp)
   Fumarate [periplasm] + 2 H+ [periplasm] → Fumarate [cytosol] + 2 H+ [cytosol]
   Genes: k79_78_57
   Rhea 29331, 29332; MetaNetX MNXR99711

62. Fumarate transport via proton symport (3 H) (periplasm) (FUMt2_3pp)
   Fumarate [periplasm] + 3 H+ [periplasm] → Fumarate [cytosol] + 3 H+ [cytosol]
   Genes: k79_3_44
   MetaNetX MNXR99712

63. Sn-glycerol-3-phosphocholine transport via ABC system (periplasm) (G3PCabcpp)
   ATP [cytosol] + Sn-Glycero-3-phosphocholine [periplasm] + H2O [cytosol] → ADP [cytosol] + Sn-Glycero-3-phosphocholine [cytosol] + H+ [cytosol] + Phosphate [cytosol]
   Genes: (k79_103_26 and k79_24_3 and k79_8_12 and k79_8_13) or (k79_24_3 and k79_8_11 and k79_8_12 and k79_8_13)
   MetaNetX MNXR99873

64. Sn-glycerol-3-phosphoethanolamine transport via ABC system (periplasm) (G3PEabcpp)
   ATP [cytosol] + Sn-Glycero-3-phosphoethanolamine [periplasm] + H2O [cytosol] → ADP [cytosol] + Sn-Glycero-3-phosphoethanolamine [cytosol] + H+ [cytosol] + Phosphate [cytosol]
   Genes: (k79_103_26 and k79_24_3 and k79_8_12 and k79_8_13) or (k79_24_3 and k79_8_11 and k79_8_12 and k79_8_13)
   MetaNetX MNXR99883

65. Sn-glycerol-3-phosphoglycerol transport via ABC system (periplasm) (G3PGabcpp)
   ATP [cytosol] + Glycerophosphoglycerol [periplasm] + H2O [cytosol] → ADP [cytosol] + Glycerophosphoglycerol [cytosol] + H+ [cytosol] + Phosphate [cytosol]
   Genes: (k79_103_26 and k79_24_3 and k79_8_12 and k79_8_13) or (k79_24_3 and k79_8_11 and k79_8_12 and k79_8_13)
   MetaNetX MNXR99885

66. Sn-glycerol-3-phosphoethanolamine transport via ABC system (periplasm) (G3PIabcpp)
   ATP [cytosol] + Sn-Glycero-3-phospho-1-inositol [periplasm] + H2O [cytosol] → ADP [cytosol] + Sn-Glycero-3-phospho-1-inositol [cytosol] + H+ [cytosol] + Phosphate [cytosol]
   Genes: (k79_103_26 and k79_24_3 and k79_8_12 and k79_8_13) or (k79_24_3 and k79_8_11 and k79_8_12 and k79_8_13)
   MetaNetX MNXR99887

67. Sn-glycerol-3-phosphoserine transport via ABC system (periplasm) (G3PSabcpp)
   ATP [cytosol] + Glycerophosphoserine [periplasm] + H2O [cytosol] → ADP [cytosol] + Glycerophosphoserine [cytosol] + H+ [cytosol] + Phosphate [cytosol]
   Genes: (k79_103_26 and k79_24_3 and k79_8_12 and k79_8_13) or (k79_24_3 and k79_8_11 and k79_8_12 and k79_8_13)
   MetaNetX MNXR99892

68. D-galactose transport via ABC system (periplasm) (GALabcpp), EC 3.6.3.17
   ATP [cytosol] + D-Galactose [periplasm] + H2O [cytosol] → ADP [cytosol] + D-Galactose [cytosol] + H+ [cytosol] + Phosphate [cytosol]
   Genes: k79_106_33 or k79_46_77
   MetaNetX MNXR100023

69. D-glucuronate transport via proton symport, reversible (periplasm) (GLCURt2rpp)
   D-Glucuronate [periplasm] + H+ [periplasm] → D-Glucuronate [cytosol] + H+ [cytosol]
   Genes: k79_115_54
   Rhea 28955, 28956; MetaNetX MNXR100234

70. D-glucose transport via ABC system (periplasm) (GLCabcpp), EC 3.6.3.17
   ATP [cytosol] + D-Glucose [periplasm] + H2O [cytosol] → ADP [cytosol] + D-Glucose [cytosol] + H+ [cytosol] + Phosphate [cytosol]
   Genes: k79_106_33 or (k79_103_26 and k79_24_3 and k79_46_6)
   MetaNetX MNXR100236

71. D-glucose transport via PEP:Pyr PTS (periplasm) (GLCptspp)
   D-Glucose [periplasm] + Phosphoenolpyruvate [cytosol] → D-Glucose 6-phosphate [cytosol] + Pyruvate [cytosol]
   Genes: k79_71_75 or (k79_71_73 and k79_71_75) or (k79_71_75 and k79_71_76) or (k79_19_73 and k79_71_73 and k79_71_75) or (k79_65_78 and k79_65_79 and k79_65_80) or (k79_71_73 and k79_71_75 and k79_71_76) or (k79_65_78 and k79_65_79 and k79_65_80 and k79_71_73)
   MetaNetX MNXR100237

72. L-glutamine transport via ABC system (periplasm) (GLNabcpp), EC 3.6.3.21
   ATP [cytosol] + L-Glutamine [periplasm] + H2O [cytosol] → ADP [cytosol] + L-Glutamine [cytosol] + H+ [cytosol] + Phosphate [cytosol]
   Genes: (k79_24_6 and k79_73_9) or (k79_73_10 and k79_73_9) or (k79_104_12 and k79_73_10 and k79_73_9)
   Rhea 29895, 29896; MetaNetX MNXR100258

73. L-glutamate transport via ABC system (periplasm) (GLUabcpp), EC 3.6.3.21
   ATP [cytosol] + L-Glutamate [periplasm] + H2O [cytosol] → ADP [cytosol] + L-Glutamate [cytosol] + H+ [cytosol] + Phosphate [cytosol]
   Genes: (k79_104_11 and k79_115_49) or (k79_104_11 and k79_24_6) or (k79_115_49 and k79_24_5) or (k79_115_49 and k79_86_44) or (k79_24_5 and k79_24_6)
   Rhea 29035, 29036; MetaNetX MNXR100299

74. Na+/glutamate symport (periplasm) (GLUt4pp)
   L-Glutamate [periplasm] + Sodium [periplasm] → L-Glutamate [cytosol] + Sodium [cytosol]
   Genes: k79_99_23
   Rhea 29031, 29032; MetaNetX MNXR100285

75. Sn-Glycerol 3-phosphate transport via ABC system (periplasm) (GLYC3Pabcpp), EC 3.6.3.20
   ATP [cytosol] + Glycerol 3-phosphate [periplasm] + H2O [cytosol] → ADP [cytosol] + Glycerol 3-phosphate [cytosol] + H+ [cytosol] + Phosphate [cytosol]
   Genes: (k79_103_26 and k79_24_3 and k79_8_12 and k79_8_13) or (k79_24_3 and k79_8_11 and k79_8_12 and k79_8_13)
   Rhea 21668, 21669; MetaNetX MNXR100320

76. Glycerol transport via channel (periplasm) (GLYCtpp)
   Glycerol [cytosol] ⇌ Glycerol [periplasm]
   Genes: none (spontaneous)
   Rhea 29675, 29676; MetaNetX MNXR100343

77. Glycine transport in via sodium symport (periplasm) (GLYt4pp)
   Glycine [periplasm] + Sodium [periplasm] → Glycine [cytosol] + Sodium [cytosol]
   Genes: k79_65_37
   MetaNetX MNXR100351

78. Guanine transport in via proton symport (periplasm) (GUAt2pp)
   Guanine [periplasm] + H+ [periplasm] → Guanine [cytosol] + H+ [cytosol]
   Genes: k79_92_8 or k79_99_7
   MetaNetX MNXR100466

79. Guanine transport via diffusion (periplasm) (GUAtpp)
   Guanine [periplasm] ⇌ Guanine [cytosol]
   Genes: k79_92_8 or k79_99_7
   MetaNetX MNXR100465

80. H2O transport via diffusion (periplasm) (H2Otpp)
   H2O [periplasm] ⇌ H2O [cytosol]
   Genes: none (spontaneous)
   Rhea 29667, 29668; MetaNetX MNXR98641

81. Hydrogen transport diffusion (periplasm) (H2tpp)
   Hydrogen [periplasm] ⇌ Hydrogen [cytosol]
   Genes: (k79_64_13 and k79_64_21 and k79_64_22) (can also be spontaneous)
   MetaNetX MNXR100495

82. L-histidine transport via ABC system (periplasm) (HISabcpp), EC 3.6.3.21
   ATP [cytosol] + H2O [cytosol] + L-Histidine [periplasm] → ADP [cytosol] + H+ [cytosol] + L-Histidine [cytosol] + Phosphate [cytosol]
   Genes: k79_104_10 or k79_77_29 or k79_86_56 or (k79_104_10 and k79_115_48) or (k79_104_11 and k79_24_6)
   Rhea 29891, 29892; MetaNetX MNXR100644

83. Hypoxanthine transport in via proton symport (periplasm) (HXANt2pp)
   H+ [periplasm] + Hypoxanthine [periplasm] → H+ [cytosol] + Hypoxanthine [cytosol]
   Genes: k79_92_8
   MetaNetX MNXR100748

84. Hypoxanthine transport (periplasm) (HYXNtpp)
   Hypoxanthine [periplasm] ⇌ Hypoxanthine [cytosol]
   Genes: k79_92_8
   MetaNetX MNXR100749

85. L-lysine transport via ABC system (periplasm) (LYSabcpp), EC 3.6.3.21
   ATP [cytosol] + H2O [cytosol] + L-Lysine [periplasm] → ADP [cytosol] + H+ [cytosol] + L-Lysine [cytosol] + Phosphate [cytosol]
   Genes: k79_104_10 or k79_77_29 or (k79_104_10 and k79_115_48) or (k79_104_10 and k79_24_5) or (k79_24_6 and k79_73_9) or (k79_104_10 and k79_115_50 and k79_73_9) or (k79_115_48 and k79_73_10 and k79_73_9)
   Rhea 29887, 29888; MetaNetX MNXR101265

86. Maltohexaose transport via ABC system (periplasm) (MALTHXabcpp)
   ATP [cytosol] + H2O [cytosol] + Maltohexaose [periplasm] → ADP [cytosol] + H+ [cytosol] + Maltohexaose [cytosol] + Phosphate [cytosol]
   Genes: (k79_0_2 and k79_0_3 and k79_24_3) or (k79_0_2 and k79_105_45 and k79_24_3)
   MetaNetX MNXR101353

87. Maltose transport via ABC system (periplasm) (MALTabcpp), EC 3.6.3.19
   ATP [cytosol] + H2O [cytosol] + Maltose [periplasm] → ADP [cytosol] + H+ [cytosol] + Maltose [cytosol] + Phosphate [cytosol]
   Genes: (k79_0_2 and k79_0_3 and k79_24_3) or (k79_0_2 and k79_105_45 and k79_24_3)
   Rhea 22132, 22133; MetaNetX MNXR101362

88. Maltose transport via PEP:Pyr PTS (periplasm) (MALTptspp)
   Maltose [periplasm] + Phosphoenolpyruvate [cytosol] → Maltose 6'-phosphate [cytosol] + Pyruvate [cytosol]
   Genes: k79_71_75 or (k79_71_73 and k79_71_75) or (k79_19_73 and k79_71_73 and k79_71_75)
   MetaNetX MNXR101363

89. Malate transport via proton symport (2 H) (periplasm) (MALt2_2pp)
   2 H+ [periplasm] + L-Malate [periplasm] → 2 H+ [cytosol] + L-Malate [cytosol]
   Genes: k79_78_57
   Rhea 29339, 29340; MetaNetX MNXR101370

90. 2-O-alpha-mannosyl-D-glycerate transport via PEP:Pyr PTS (periplasm) (MANGLYCptspp)
   2(alpha-D-Mannosyl)-D-glycerate [periplasm] + Phosphoenolpyruvate [cytosol] → 2(alpha-D-Mannosyl-6-phosphate)-D-glycerate [cytosol] + Pyruvate [cytosol]
   Genes: k79_71_73 and k79_7_30
   MetaNetX MNXR101394

91. D-mannose transport via PEP:Pyr PTS (periplasm) (MANptspp)
   D-Mannose [periplasm] + Phosphoenolpyruvate [cytosol] → D-Mannose 6-phosphate [cytosol] + Pyruvate [cytosol]
   Genes: (k79_65_78 and k79_65_79 and k79_65_80) or (k79_65_78 and k79_65_79 and k79_65_80 and k79_71_73)
   MetaNetX MNXR101401

92. Cytosine transport in via proton symport  periplasm (MCSNtpp)
   5-Methylcytosine [periplasm] + H+ [periplasm] → 5-Methylcytosine [cytosol] + H+ [cytosol]

93. Melibiose transport in via symport (periplasm) (MELIBt2pp)
   H+ [periplasm] + Melibiose [periplasm] → H+ [cytosol] + Melibiose [cytosol]
   Genes: k79_103_30 or k79_63_56
   MetaNetX MNXR138587

94. Methanol reversible transport via diffusion (periplasm) (MEOHtrpp)
   Methanol [periplasm] ⇌ Methanol [cytosol]
   Genes: none (spontaneous)
   Rhea 34871, 34872; MetaNetX MNXR101464

95. D-methionine transport via ABC system (periplasm) (METDabcpp)
   ATP [cytosol] + H2O [cytosol] + D-Methionine [periplasm] → ADP [cytosol] + H+ [cytosol] + D-Methionine [cytosol] + Phosphate [cytosol]
   Genes: (k79_77_29 and k79_77_30) or (k79_77_29 and k79_77_30 and k79_77_31) or (k79_77_30 and k79_77_31 and k79_86_43) or (k79_86_43 and k79_86_44 and k79_86_45)
   Rhea 29767, 29768; MetaNetX MNXR101472